L-serine biosynthesis I in an organism or community that the file does not name
Subsystem of output_orthofinder_from_ec042 (PaulineGHG/aucomana), a genome-scale metabolic model of an organism or community that the file does not name. It holds 3 reactions and 3 genes.

reaction | equation | compartment | EC | gene rule | PMID
D-3-phosphoglycerate dehydrogenase | 3-phospho-D-glycerate + NAD+ <=> H+ + 3-phosphooxypyruvate + NADH | cytosol | - | c3494 | -
phosphoserine aminotransferase | O-phospho-L-serine + 2-oxoglutarate <=> L-glutamate + 3-phosphooxypyruvate | cytosol | - | c1045 | -
phosphoserine phosphatase | O-phospho-L-serine + H2O => L-serine + phosphate | cytosol | - | c5473 | -

Genes: c3494, c1045, c5473